Pyruvate metabolism in Nocardia cyriacigeorgica (strain GUH-2)
Subsystem of Path2Models BMID000000141036, a genome-scale metabolic model of Nocardia cyriacigeorgica (strain GUH-2). It holds 38 reactions and 59 genes.
The model assigns no subsystems; reactions are grouped by the KEGG pathway of their KEGG reaction, so a group may be only a fragment of its pathway. Arrows are two-way because the pipeline did not curate directions.

reaction | equation | compartment | EC | gene rule | PMID
MNXR341_i: Acetyl-CoA:acetyl-CoA C-acetyltransferase | CoA + acetoacetyl-CoA(4-) ⇌ 2 acetyl-CoA(4-) | intracellular | 2.3.1.16, 2.3.1.9 | NOCYR_0265 or NOCYR_0518 or NOCYR_0530 or NOCYR_0534 or NOCYR_1155 or NOCYR_2040 or NOCYR_2319 or NOCYR_2472 or NOCYR_4627 or NOCYR_5323 | -
MNXR15075_i: acetyl-CoA:enzyme N6-(dihydrolipoyl)lysine S-acetyltransferase | dihydrolipoylprotein + acetyl-CoA(4-) ⇌ CoA + [Dihydrolipoyllysine-residue acetyltransferase] S-acetyldihydrolipoyllysine | intracellular | 2.3.1.12 | NOCYR_1092 or NOCYR_1031 or NOCYR_1090 or NOCYR_1091 or NOCYR_1668 or NOCYR_4784 or NOCYR_5082 | -
MNXR59470_i: R03270 | H(+) + [Dihydrolipoyllysine-residue acetyltransferase] S-acetyldihydrolipoyllysine + Thiamine diphosphate ⇌ 2-Hydroxyethyl-ThPP + Enzyme N6-(lipoyl)lysine | intracellular | 1.2.4.1 | NOCYR_1090 or NOCYR_1091 or NOCYR_1668 or NOCYR_1031 or NOCYR_1092 or NOCYR_4784 or NOCYR_5082 | -
MNXR59103_i: pyruvate:thiamin diphosphate acetaldehydetransferase (decarboxylating) | H(+) + H(+) + pyruvate + Thiamine diphosphate ⇌ CO(2) + 2-Hydroxyethyl-ThPP | intracellular | 1.2.4.1, 2.2.1.6, 4.1.1.1 | NOCYR_1090 or NOCYR_1091 or NOCYR_1668 or NOCYR_3965 or NOCYR_3966 or NOCYR_5379 or NOCYR_1031 or NOCYR_1092 or NOCYR_4784 or NOCYR_5082 | -
MNXR55831_i: GTP:oxaloacetate carboxy-lyase (adding GTP;phosphoenolpyruvate-forming) | H(+) + oxaloacetate + GTP ⇌ CO(2) + GDP(2-) + phosphoenolpyruvate | intracellular | 4.1.1.32 | NOCYR_5342 or NOCYR_2139 | -
MNXR57656_i: ITP:oxaloacetate carboxy-lyase (adding ITP; phosphoenolpyruvate-forming) | H(+) + CO(2) + phosphoenolpyruvate + IDP ⇌ ITP(3-) + oxaloacetate | intracellular | 4.1.1.32, 4.1.1.49 | NOCYR_5342 or NOCYR_2139 | -
MNXR3464_i: (S)-malate:NAD+ oxidoreductase | H(+) + NADH(2-) + oxaloacetate ⇌ NAD(+) + (S)-malate | intracellular | 1.1.1.299, 1.1.1.37, 1.1.1.38 | NOCYR_3552 | -
MNXR2338_i: (S)-malate hydro-lyase (fumarate-forming) | H2O + fumarate(2-) ⇌ (S)-malate | intracellular | 4.2.1.2 | NOCYR_3382 or NOCYR_4566 | -
MNXR3470_i: (S)-malate:NAD+ oxidoreductase (decarboxylating) | NAD(+) + (S)-malate ⇌ NADH(2-) + CO(2) + pyruvate | intracellular | 1.1.1.38, 1.1.1.39, 1.1.1.40, 4.1.1.3 | NOCYR_4455 | -
MNXR4381_i: phosphate:oxaloacetate carboxy-lyase (adding phosphate;phosphoenolpyruvate-forming) | H(+) + oxaloacetate + phosphate ⇌ CO(2) + H2O + phosphoenolpyruvate | intracellular | 4.1.1.31 | NOCYR_2139 or NOCYR_5342 | -
MNXR35807_i: pyruvate:ubiquinone oxidoreductase | H2O + pyruvate + Ubiquinone ⇌ CO(2) + acetate + Ubiquinol | intracellular | 1.2.5.1 | NOCYR_3109 | -
MNXR390_i: ATP:acetate phosphotransferase | acetyl phosphate(2-) + ADP ⇌ acetate + ATP | intracellular | 2.7.2.1, 2.7.2.15 | NOCYR_5190 | -
MNXR56306_i: ATP:acetate adenylyltransferase | H(+) + acetate + ATP ⇌ diphosphate(3-) + acetyl AMP | intracellular | 6.2.1.1 | NOCYR_0331 or NOCYR_1904 or NOCYR_3866 | -
MNXR56276_i: acetyl adenylate:CoA acetyltransferase | H(+) + AMP + acetyl-CoA(4-) ⇌ CoA + acetyl AMP | intracellular | 6.2.1.1 | NOCYR_0331 or NOCYR_1904 or NOCYR_3866 | -
MNXR8294_i: diphosphate:acetate phosphotransferase | acetyl phosphate(2-) + phosphate ⇌ diphosphate(3-) + acetate | intracellular | 2.7.2.12 | NOCYR_5190 | -
MNXR461_i: Acetyl phosphate phosphohydrolase | H2O + acetyl phosphate(2-) ⇌ H(+) + acetate + phosphate | intracellular | 3.6.1.7 | NOCYR_3886 | -
MNXR9724_i: Acetate:CoA ligase (ADP-forming) | CoA + acetate + ATP ⇌ acetyl-CoA(4-) + ADP + phosphate | intracellular | 6.2.1.13 | NOCYR_0331 or NOCYR_1904 or NOCYR_3866 | -
MNXR358_i: Acetyl-CoA:carbon-dioxide ligase (ADP-forming) | H(+) + malonyl-CoA(5-) + ADP + phosphate ⇌ acetyl-CoA(4-) + ATP + bicarbonate | intracellular | 6.4.1.2 | NOCYR_0686 or NOCYR_1052 or NOCYR_4821 | -
MNXR4112_i: Pyruvate:carbon-dioxide ligase (ADP-forming) | pyruvate + ATP + bicarbonate ⇌ H(+) + oxaloacetate + ADP + phosphate | intracellular | 6.4.1.1 | NOCYR_3905 | -
MNXR59231_i: (S)-Malate:(acceptor) oxidoreductase | H(+) + FAD + (S)-malate ⇌ H(+) + FADH2 + oxaloacetate | intracellular | 1.1.5.4, 1.1.99.16 | NOCYR_3807 | -
MNXR6946_i: (S)-Lactate:oxaloacetate oxidoreductase | pyruvate + (S)-malate ⇌ (S)-lactate + oxaloacetate | intracellular | 1.1.99.7 | NOCYR_3384 | -
MNXR3190_i: (S)-Lactate:ferricytochrome-c 2-oxidoreductase | 2 H(+) + pyruvate + 2 ferrocytochrome c ⇌ (S)-lactate + 2 ferricytochrome c | intracellular | 1.1.2.3 | NOCYR_3384 | -
MNXR3215_i: (S)-Lactate:NAD+ oxidoreductase | H(+) + NADH(2-) + pyruvate ⇌ (S)-lactate + NAD(+) | intracellular | 1.1.1.27 | NOCYR_3384 | -
MNXR60456_i: enzyme N6-(dihydrolipoyl)lysine:NAD+ oxidoreductase | H(+) + NADH(2-) + Enzyme N6-(lipoyl)lysine ⇌ dihydrolipoylprotein + NAD(+) | intracellular | 1.8.1.4 | NOCYR_1031 or NOCYR_4784 or NOCYR_5082 or NOCYR_1805 or NOCYR_3550 or NOCYR_3551 or NOCYR_3448 or NOCYR_1090 or NOCYR_1091 or NOCYR_1092 or NOCYR_1668 | -
MNXR353_i: acetaldehyde:NAD+ oxidoreductase (CoA-acetylating) | H(+) + NADH(2-) + acetyl-CoA(4-) ⇌ CoA + acetaldehyde + NAD(+) | intracellular | 1.2.1.10 | NOCYR_0494 | -
MNXR4383_i: ATP:oxaloacetate carboxy-lyase (transphosphorylating;phosphoenolpyruvate-forming) | CO(2) + ADP + phosphoenolpyruvate ⇌ ATP + oxaloacetate | intracellular | 4.1.1.49 | NOCYR_2139 or NOCYR_5342 | -
MNXR3932_i: oxaloacetate carboxy-lyase (pyruvate-forming) | H(+) + oxaloacetate ⇌ CO(2) + pyruvate | intracellular | 1.1.1.38, 1.1.1.40, 4.1.1.-, 4.1.1.3 | NOCYR_3905 | -
MNXR56605_i: pyruvate:ferredoxin 2-oxidoreductase (CoA-acetylating) | H(+) + CO(2) + reduced ferredoxin + acetyl-CoA(4-) ⇌ CoA + oxidized ferredoxin + pyruvate | intracellular | 1.2.7.-, 1.2.7.1 | NOCYR_1031 or NOCYR_1090 or NOCYR_1091 or NOCYR_1092 or NOCYR_1668 or NOCYR_4784 or NOCYR_5082 | -
MNXR4545_i: ATP:pyruvate 2-O-phosphotransferase | pyruvate + ATP ⇌ H(+) + ADP + phosphoenolpyruvate | intracellular | 2.7.1.40 | NOCYR_2025 or NOCYR_1414 or NOCYR_1424 or NOCYR_2916 or NOCYR_3228 | -
MNXR4414_i: ATP:pyruvate,water phosphotransferase | H2O + pyruvate + ATP ⇌ 2 H(+) + AMP + phosphoenolpyruvate + phosphate | intracellular | 2.7.9.2 | NOCYR_1424 or NOCYR_2916 or NOCYR_3228 or NOCYR_2025 | -
MNXR15015_i: NTP:pyruvate O2-phosphotransferase | pyruvate + ribonucleoside triphosphate ⇌ ribonucleoside diphosphate + phosphoenolpyruvate | intracellular | 2.7.1.40 | NOCYR_2025 or NOCYR_1424 or NOCYR_2916 or NOCYR_3228 | -
MNXR4175_i: Acetyl-CoA:formate C-acetyltransferase | CoA + pyruvate ⇌ acetyl-CoA(4-) + formate | intracellular | 1.97.1.4, 2.3.1.54 | NOCYR_1031 or NOCYR_1090 or NOCYR_1091 or NOCYR_1092 or NOCYR_1668 or NOCYR_4784 or NOCYR_5082 | -
MNXR3135_i: acetyl-CoA:3-methyl-2-oxobutanoate C-acetyltransferase (thioester-hydrolysing, carboxymethyl-forming) | H2O + acetyl-CoA(4-) + 3-methyl-2-oxobutanoate ⇌ H(+) + CoA + (2S)-2-isopropylmalate(2-) | intracellular | 2.3.3.13, 4.1.3.12 | NOCYR_0286 or NOCYR_2547 | -
MNXR4502_i: acetyl-CoA:phosphate acetyltransferase | CoA + acetyl phosphate(2-) ⇌ acetyl-CoA(4-) + phosphate | intracellular | 2.3.1.8 | NOCYR_5191 | -
MNXR3388_i: acetyl-CoA:glyoxylate C-acetyltransferase (thioester-hydrolysing, carboxymethyl-forming) | H2O + acetyl-CoA(4-) + glyoxylate ⇌ H(+) + CoA + (S)-malate | intracellular | 2.3.3.9, 4.1.3.2 | NOCYR_2577 | -
MNXR3468_i: (S)-malate:NADP+ oxidoreductase | H(+) + oxaloacetate + NADPH ⇌ NADP(+) + (S)-malate | intracellular | 1.1.1.299, 1.1.1.82 | NOCYR_3552 | -
MNXR2772_i: (R)-S-Lactoylglutathione hydrolase | H(+) + (R)-lactate + glutathione ⇌ (R)-S-lactoylglutathionate(1-) + H2O | intracellular | 3.1.2.6 | NOCYR_1812 | -
MNXR35686_i: Succinate:ubiquinone oxidoreductase | succinate(2-) + Ubiquinone ⇌ Ubiquinol + fumarate(2-) | intracellular | 1.3.5.1 | NOCYR_1011 or NOCYR_1012 or NOCYR_1013 or NOCYR_1014 or NOCYR_5495 or NOCYR_5496 | -